Glyoxylate and dicarboxylate metabolism in Mycobacterium marinum
Subsystem of 1781.90 (emmamglass/ProbioticsAndWomensHealth), a genome-scale metabolic model of Mycobacterium marinum. It holds 14 reactions and 45 genes.
The model file names no subsystems; reactions are grouped by the subsystem or pathway that their identifiers have in BiGG, VMH, KEGG or MetaCyc, so a group may be only a fragment of its pathway.
Gene identifiers with a prefix, such as exm:U719_02820, appear to be sequence matches in KEGG and can belong to other species.

- Ethylmalonyl-CoA ⇌ (2R)-ethylmalonyl-CoA in the cytosol. (2S)-ethylmalonyl-CoA epimerase (EC 5.1.99.1), encoded by exm:U719_02820 or mli:MULP_04241 or kse:Ksed_09410.
- Oxalate + ATP + CoA → Oxalyl-CoA + PPi + AMP + H+ in the cytosol. Oxalate:CoA ligase (AMP-forming) (EC 6.2.1.8), encoded by shy:SHJG_1066.
- H+ + Oxalyl-CoA → Formyl-CoA + CO2 in the cytosol. Oxalyl-Coa Carboxy-Lyase (Formyl-Coa-Forming) (EC 4.1.1.8), encoded by mmi:MMAR_0318.
- L-erythro-3-Methylmalyl-CoA ⇌ Mesaconyl-CoA + H2O in the cytosol. rxn03440 (EC 4.2.1.148), encoded by cyy:CPC19_06535.
- (R)-3-Hydroxybutanoyl-CoA ⇌ H2O + Crotonyl-CoA in the cytosol. (3R)-3-Hydroxybutanoyl-CoA hydro-lyase (EC 4.2.1.55), encoded by roa:Pd630_LPD06943 or rpc:RPC_3994 or mxa:MXAN_3019 or dwd:DSCW_55620 or lct:BI355_0103.
- H+ + Oxalate → CO2 + Formate in the cytosol. Oxalate Decarboxylase (EC 4.1.1.2), encoded by rpt:Rpal_1526 or mmi:MMAR_2972.
- NAD + Formate → NADH + CO2 in the cytosol. Nad+ Oxidoreductase (EC 1.17.1.9, 1.2.1.2), encoded by art:Arth_3721 or dsf:UWK_01281 or msm:MSMEG_3521 or mcb:Mycch_0823 or rtr:RTCIAT899_CH16655 or bstg:WT74_27250 or mvq:MYVA_4223 or mli:MULP_05473.
- H2O + 10-Formyltetrahydrofolate ⇌ Formate + H+ + Tetrahydrofolate in the cytosol. Formyltetrahydrofolate Hydrolase (EC 3.5.1.10), encoded by mli:MULP_01908.
- NAD + Glycine + Tetrahydrofolate ⇌ 5-10-Methylenetetrahydrofolate + NADH + CO2 + NH3 in the cytosol. Aminomethyltransferase (EC 1.4.4.2, 1.8.1.4, 2.1.2.10), encoded by sace:GIY23_15780 or des:DSOUD_2790 or mmi:MMAR_2703 or mli:MULP_00182 or mli:MULP_00183 or mli:MULP_00791 or mmae:MMARE11_01940 or nio:NITINOP_2493 or mmi:MMAR_3256 or mmi:MMAR_2708 or fpla:A4U99_13640 or mmas:MYMAC_006077.
- 2 H2O2 → 2 H2O + O2 in the cytosol. CAT (EC 1.11.1.21, 1.11.1.6), encoded by mmi:MMAR_5217 or sen:SACE_3861 or rsa:RSal33209_0845 or mli:MULP_02240.
- 2-Phosphoglycolate + H2O → Phosphate + Glycolate in the cytosol. Phosphoglycolate Phosphatase, Glyoxysomal (EC 3.1.3.18), encoded by mmi:MMAR_3308 or cgy:CGLY_10085.
- O2 + Glycolate → H2O2 + Glyoxalate in the cytosol. (S)-2-Hydroxy-Acid Oxidase (EC 1.1.3.15), encoded by mmi:MMAR_3413 or mmae:MMARE11_39940.
- D-threo-Isocitric acid ⇌ Succinate + Glyoxalate in the cytosol. ICL (EC 4.1.3.1), encoded by mmi:MMAR_0792 or mmae:MMARE11_27420.
- NAD + Glycolate ⇌ NADH + Glyoxalate + H+ in the cytosol. Glycolate dehydrogenase (NAD) (EC 1.1.1.26, 1.1.1.29, 1.1.99.14), encoded by mmi:MMAR_0531.

Genes: exm:U719_02820, mli:MULP_04241, kse:Ksed_09410, sace:GIY23_15780, des:DSOUD_2790, mmi:MMAR_2703, mli:MULP_00182, mli:MULP_00183, mli:MULP_00791, mmae:MMARE11_01940, nio:NITINOP_2493, mmi:MMAR_3256, mmi:MMAR_2708, fpla:A4U99_13640, mmas:MYMAC_006077, shy:SHJG_1066, cyy:CPC19_06535, roa:Pd630_LPD06943, rpc:RPC_3994, mxa:MXAN_3019, dwd:DSCW_55620, lct:BI355_0103, rpt:Rpal_1526, mmi:MMAR_2972, art:Arth_3721, dsf:UWK_01281, msm:MSMEG_3521, mcb:Mycch_0823, rtr:RTCIAT899_CH16655, bstg:WT74_27250, mvq:MYVA_4223, mli:MULP_05473, mmi:MMAR_5217, sen:SACE_3861, rsa:RSal33209_0845, mli:MULP_02240, mmi:MMAR_0318, mmi:MMAR_3308, cgy:CGLY_10085, mli:MULP_01908, mmi:MMAR_0792, mmae:MMARE11_27420, mmi:MMAR_3413, mmae:MMARE11_39940, mmi:MMAR_0531